AGORA2 Streptococcus pneumoniae 357: Folate metabolism
Organism: Streptococcus pneumoniae 357
22 reactions and 17 genes.

reaction | equation | compartment | EC | gene rule | PMID
4-amino-4-deoxychorismate synthase | chorismate + L-glutamine => 4-amino-4-deoxychorismate + L-glutamate | cytosol | 2.6.1.85 | 1238422.3.1455_22.peg or 1238422.3.179_21.peg | -
4-aminobenzoate synthase | 4-amino-4-deoxychorismate => 4-Aminobenzoate + H+ + Pyruvate | cytosol | 4.1.3.38 | 1238422.3.1455_22.peg | -
dihydropteroate synthase | 2-Amino-4-hydroxy-6-hydroxymethyl-7,8-dihydropteridine + 4-Aminobenzoate => Dihydropteroate + H2O | cytosol | 2.5.1.15 | C944_RS18145 | -
dihydrofolate synthase | ATP + Dihydropteroate + L-glutamate => ADP + 7,8-Dihydrofolate + H+ + phosphate | cytosol | 6.3.2.12 | 1238422.3.1050_11_19.peg or 1238422.3.1051_11_19.peg or 1238422.3.77_11_19.peg | -
dihydrofolate reductase | 7,8-Dihydrofolate + NADP+ <=> Folate + NADPH | cytosol | 1.5.1.3 | C944_RS15150 | -
Dihydrofolate Reductase | 7,8-Dihydrofolate + H+ + NADPH <=> NADP+ + 5,6,7,8-Tetrahydrofolate | cytosol | 1.5.1.3 | 1238422.3.383_12.peg | -
TetrahydrofolateL-glutamate gamma-ligase (ADP-forming) | ATP + L-glutamate + 5,6,7,8-Tetrahydrofolate => ADP + H+ + phosphate + Tetrahydrofolyl-[Glu](2) | cytosol | 6.3.2.17 | 1238422.3.1050_11_19.peg or 1238422.3.1051_11_19.peg or 1238422.3.77_11_19.peg | -
dihydropteroate synthase | 2-Amino-4-hydroxy-6-hydroxymethyl-7,8-dihydropteridine diphosphate + 4-Aminobenzoate => Dihydropteroate + Diphosphate | cytosol | 2.5.1.15 | 1238422.3.1052.peg | -
Folylpolyglutamate Synthetase (10Fthf) | 10-Formyltetrahydrofolate + ATP + 4 L-glutamate => 10-formyltetrahydrofolate-[Glu](5) + ADP + 3 H2O + H+ + phosphate | cytosol | 6.3.2.17 | C944_RS13760 and C944_RS13760 | -
Meso-diaminopimelate D-dehydrogenase | meso-2,6-Diaminoheptanedioate + H2O + NADP+ <=> H+ + L-2-Amino-6-oxopimelate + NADPH + Ammonium | cytosol | 1.4.1.16 | 1238422.3.697.peg or 1238422.3.698.peg | -
Dihydroneopterin triphosphate pyrophosphatase | 7,8-dihydroneopterin 3-triphosphate(4-) + H2O => Dihydroneopterin monophosphate + H+ + Diphosphate | cytosol | 3.6.1.- | - | -
Dihydroneopterin monophosphate dephosphorylase | Dihydroneopterin monophosphate + H2O => Dihydroneopterin + phosphate | cytosol | 3.6.1.- | - | -
dihydroneopterin aldolase | Dihydroneopterin => 2-Amino-4-hydroxy-6-hydroxymethyl-7,8-dihydropteridine + glycolaldehyde | cytosol | 4.1.2.25 | 1238422.3.1047_7.peg | -
2-amino-4-hydroxy-6-hydroxymethyldihydropteridine diphosphokinase | 2-Amino-4-hydroxy-6-hydroxymethyl-7,8-dihydropteridine + ATP => 2-Amino-4-hydroxy-6-hydroxymethyl-7,8-dihydropteridine diphosphate + AMP + H+ | cytosol | 2.7.6.3 | 1238422.3.1047_7.peg | -
5-Formethyltetrahydrofolate Cyclo-Ligase | 5-formyltetrahydrofolate(2-) + ATP => ADP + 5,10-Methenyltetrahydrofolate + phosphate | cytosol | 6.3.3.2 | C944_RS19580 | -
Methenyltetrahydrofolate Cyclohydrolase | H2O + 5,10-Methenyltetrahydrofolate <=> 10-Formyltetrahydrofolate + H+ | cytosol | 3.5.4.9 | C944_RS21190 and C944_RS21190 | -
Methylenetetrahydrofolate Dehydrogenase (NADP) | 5,10-Methylenetetrahydrofolate + NADP+ <=> 5,10-Methenyltetrahydrofolate + NADPH | cytosol | 1.5.1.5 | C944_RS21190 and C944_RS21190 | -
methylenetetrahydrofolate reductase NADPH2 | 5-Methyltetrahydrofolate + NADP+ <=> 2 H+ + 5,10-Methylenetetrahydrofolate + NADPH | cytosol | 1.5.1.20 | C944_RS21245 | -
GTP 7, 8-8, 9-Dihydrolase | GTP + H2O => Formamidopyrimidine nucleoside triphosphate | cytosol | 3.5.4.16 | C944_RS18135 | -
Formamidopyrimidine Nucleoside Triphosphate 7, 8-8, 9-Dihydrolase | Formamidopyrimidine nucleoside triphosphate + H2O => 2,5-Diaminopyrimidine nucleoside triphosphate + Formate + H+ | cytosol | 3.5.4.16 | C944_RS18135 | -
GTP 7, 8-8, 9-Dihydrolase | 2,5-Diaminopyrimidine nucleoside triphosphate => 2,5-Diamino-6-(5-triphosphoryl-3,4-trihydroxy-2-oxopentyl)- amino-4-oxopyrimidine | cytosol | 3.5.4.16 | C944_RS18135 | -
2-Amino-4-Hydroxy-6- (Erythro-1, 2, 3-Trihydroxypropyl) Dihydropteridine Triphosphate 7, 8-8, 9-Dihydrolase | 7,8-dihydroneopterin 3-triphosphate(4-) + H2O => 2,5-Diamino-6-(5-triphosphoryl-3,4-trihydroxy-2-oxopentyl)- amino-4-oxopyrimidine | cytosol | 3.5.4.16 | C944_RS18135 | -

Genes: 1238422.3.1455_22.peg, 1238422.3.179_21.peg, 1238422.3.697.peg, 1238422.3.698.peg, C944_RS15150, 1238422.3.383_12.peg, 1238422.3.1050_11_19.peg, 1238422.3.1051_11_19.peg, 1238422.3.77_11_19.peg, 1238422.3.1047_7.peg, C944_RS18145, 1238422.3.1052.peg, C944_RS13760, C944_RS19580, C944_RS21245, C944_RS21190, C944_RS18135